One subsystem of Gut microbiome atlas model msp_0030, a genome-scale metabolic model of Klebsiella pneumoniae (metagenomic species pangenome msp_0030): 7 reactions.
The model file names no subsystems; reactions are grouped by the subsystem or pathway that their identifiers have in BiGG, VMH, KEGG or MetaCyc, so a group may be only a fragment of its pathway.

1. ATP:pyridoxal 5'-phosphotransferase, EC 2.7.1.35
   ATP + Pyridoxal => ADP + Pyridoxal phosphate  (cytosol)

2. Pyridoxine:NADP+ 4-oxidoreductase, EC 1.1.1.65
   NADPH + H+ + Pyridoxal => NADP + Pyridoxol  (cytosol)

3. ATP:pyridoxal 5'-phosphotransferase, EC 2.7.1.35
   ATP + Pyridoxol => ADP + Pyridoxine phosphate  (cytosol)

4. ATP:pyridoxal 5'-phosphotransferase, EC 2.7.1.35
   ATP + PM => ADP + Pyridoxamine phosphate  (cytosol)

5. 4-phospho-D-erythronate:NAD+ 2-oxidoreductase, EC 1.1.1.290
   NAD + 4-Phosphoerythronate <=> NADH + H+ + 2-Oxo-3-hydroxy-4-phosphobutanoate  (cytosol)

6. O-Phospho-4-hydroxy-L-threonine:2-oxoglutarate aminotransferase, EC 2.6.1.52
   2-Oxoglutarate + 4-(Phosphonooxy)-threonine <=> L-Glutamate + 2-Oxo-3-hydroxy-4-phosphobutanoate  (cytosol)

7. O-Phospho-4-hydroxy-L-threonine phospho-lyase (adding water), EC 4.2.3.1
   H2O + 4-(Phosphonooxy)-threonine => Phosphate + H+ + 4-Hydroxy-L-threonine  (cytosol)

Subsystem: Vitamin B6 metabolism